Transport, Inner Membrane in an organism or community that the file does not name (part 1 of 2)
Subsystem of SRR9219897.asm1 (Gibbons-Lab/2021_microbiome_course_data), a genome-scale metabolic model of an organism or community that the file does not name. It holds 211 reactions and 131 genes.
The model file names no subsystems; reactions are grouped by the subsystem or pathway that their identifiers have in BiGG, VMH, KEGG or MetaCyc, so a group may be only a fragment of its pathway.

1. 1,2 diacylglycerol transport via flipping (periplasm to cytoplasm, n-C14:0) (12DGR140tipp)
   1,2-Diacyl-sn-glycerol (ditetradecanoyl, n-C14:0) [periplasm] => 1,2-Diacyl-sn-glycerol (ditetradecanoyl, n-C14:0) [cytosol]

2. 1,2 diacylglycerol transport via flipping (periplasm to cytoplasm, n-C16:0) (12DGR160tipp)
   1,2-Diacyl-sn-glycerol (dihexadecanoyl, n-C16:0) [periplasm] => 1,2-Diacyl-sn-glycerol (dihexadecanoyl, n-C16:0) [cytosol]

3. 1,2 diacylglycerol transport via flipping (periplasm to cytoplasm, n-C18:0) (12DGR180tipp)
   1,2-Diacyl-sn-glycerol (dioctadecanoyl, n-C18:0) [periplasm] => 1,2-Diacyl-sn-glycerol (dioctadecanoyl, n-C18:0) [cytosol]

4. 1,2 diacylglycerol transport via flipping (periplasm to cytoplasm, n-C18:1) (12DGR181tipp)
   1,2-Diacyl-sn-glycerol (dioctadec-11-enoyl, n-C18:1) [periplasm] => 1,2-Diacyl-sn-glycerol (dioctadec-11-enoyl, n-C18:1) [cytosol]

5. (R)-Propane-1,2-diol facilitated transport (periplasm) (12PPDRtpp)
   (R)-Propane-1,2-diol [periplasm] <=> (R)-Propane-1,2-diol [cytosol]
   Genes: k141_1359_82

6. (S)-Propane-1,2-diol facilitated transport (periplasm) (12PPDStpp)
   (S)-Propane-1,2-diol [periplasm] <=> (S)-Propane-1,2-diol [cytosol]
   Genes: k141_1359_82

7. 2 5 diketo D gluconate transport via proton symport  reversible  periplasm (25DKGLCNt2rpp)
   2,5-diketo-D-gluconate [periplasm] + H+ [periplasm] => 2,5-diketo-D-gluconate [cytosol] + H+ [cytosol]

8. 2-Acyl-sn-glycero-3-phosphatidate (n-C12:0) transporter via facilitated diffusion (periplasm) (2AGPA120tipp)
   2-dodecanoyl-sn-glycerol 3-phosphate [periplasm] => 2-dodecanoyl-sn-glycerol 3-phosphate [cytosol]

9. 2-Acyl-sn-glycero-3-phosphatidate (n-C14:1) transporter via facilitated diffusion (periplasm) (2AGPA141tipp)
   2-tetradec-7-enoyl-sn-glycerol 3-phosphate [periplasm] => 2-tetradec-7-enoyl-sn-glycerol 3-phosphate [cytosol]

10. 2-Acyl-sn-glycero-3-phosphatidate (n-C16:1) transporter via facilitated diffusion (periplasm) (2AGPA161tipp)
   2-hexadec-9-enoyl-sn-glycerol 3-phosphate [periplasm] => 2-hexadec-9-enoyl-sn-glycerol 3-phosphate [cytosol]

11. 2-Acyl-sn-glycero-3-phosphoethanolamine (n-C12:0) transporter via facilitated diffusion (periplasm) (2AGPE120tipp)
   2-Acyl-sn-glycero-3-phosphoethanolamine (n-C12:0) [periplasm] => 2-Acyl-sn-glycero-3-phosphoethanolamine (n-C12:0) [cytosol]

12. 2-Acyl-sn-glycero-3-phosphoethanolamine (n-C14:0) transporter via facilitated diffusion (periplasm) (2AGPE140tipp)
   2-Acyl-sn-glycero-3-phosphoethanolamine (n-C14:0) [periplasm] => 2-Acyl-sn-glycero-3-phosphoethanolamine (n-C14:0) [cytosol]

13. 2-Acyl-sn-glycero-3-phosphoethanolamine (n-C14:1) transporter via facilitated diffusion (periplasm) (2AGPE141tipp)
   2-Acyl-sn-glycero-3-phosphoethanolamine (n-C14:1) [periplasm] => 2-Acyl-sn-glycero-3-phosphoethanolamine (n-C14:1) [cytosol]

14. 2-Acyl-sn-glycero-3-phosphoethanolamine (n-C16:0) transporter via facilitated diffusion (periplasm) (2AGPE160tipp)
   2-Acyl-sn-glycero-3-phosphoethanolamine (n-C16:0) [periplasm] => 2-Acyl-sn-glycero-3-phosphoethanolamine (n-C16:0) [cytosol]

15. 2-Acyl-sn-glycero-3-phosphoethanolamine (n-C16:1) transporter via facilitated diffusion (periplasm) (2AGPE161tipp)
   2-Acyl-sn-glycero-3-phosphoethanolamine (n-C16:1) [periplasm] => 2-Acyl-sn-glycero-3-phosphoethanolamine (n-C16:1) [cytosol]

16. 2-Acyl-sn-glycero-3-phosphoethanolamine (n-C18:1) transporter via facilitated diffusion (periplasm) (2AGPE181tipp)
   2-Acyl-sn-glycero-3-phosphoethanolamine (n-C18:1) [periplasm] => 2-Acyl-sn-glycero-3-phosphoethanolamine (n-C18:1) [cytosol]

17. 2-Acyl-sn-glycero-3-phosphoglycerol (n-C12:0) transporter via facilitated diffusion (periplasm) (2AGPG120tipp)
   2-Acyl-sn-glycero-3-phosphoglycerol (n-C12:0) [periplasm] => 2-Acyl-sn-glycero-3-phosphoglycerol (n-C12:0) [cytosol]

18. 2-Acyl-sn-glycero-3-phosphoglycerol (n-C14:0) transporter via facilitated diffusion (periplasm) (2AGPG140tipp)
   2-Acyl-sn-glycero-3-phosphoglycerol (n-C14:0) [periplasm] => 2-Acyl-sn-glycero-3-phosphoglycerol (n-C14:0) [cytosol]

19. 2-Acyl-sn-glycero-3-phosphoglycerol (n-C14:1) transporter via facilitated diffusion (periplasm) (2AGPG141tipp)
   2-Acyl-sn-glycero-3-phosphoglycerol (n-C14:1) [periplasm] => 2-Acyl-sn-glycero-3-phosphoglycerol (n-C14:1) [cytosol]

20. 2-Acyl-sn-glycero-3-phosphoglycerol (n-C16:1) transporter via facilitated diffusion (periplasm) (2AGPG161tipp)
   2-Acyl-sn-glycero-3-phosphoglycerol (n-C16:1) [periplasm] => 2-Acyl-sn-glycero-3-phosphoglycerol (n-C16:1) [cytosol]

21. 2-Acyl-sn-glycero-3-phosphoglycerol (n-C18:0) transporter via facilitated diffusion (periplasm) (2AGPG180tipp)
   2-Acyl-sn-glycero-3-phosphoglycerol (n-C18:0) [periplasm] => 2-Acyl-sn-glycero-3-phosphoglycerol (n-C18:0) [cytosol]

22. 2-Acyl-sn-glycero-3-phosphoglycerol (n-C18:1) transporter via facilitated diffusion (periplasm) (2AGPG181tipp)
   2-Acyl-sn-glycero-3-phosphoglycerol (n-C18:1) [periplasm] => 2-Acyl-sn-glycero-3-phosphoglycerol (n-C18:1) [cytosol]

23. 2 ketogluconate transporter (2DHGLCNkt_tpp)
   2-Dehydro-D-gluconate [periplasm] + H+ [periplasm] => 2-Dehydro-D-gluconate [cytosol] + H+ [cytosol]

24. 3,4DHBZ1t LPAREN pp RPAREN (3_4DHBZ1t_pp)
   3,4-Dihydroxybenzoate [periplasm] + H+ [periplasm] => 3,4-Dihydroxybenzoate [cytosol] + H+ [cytosol]
   Genes: k141_76_5

25. P-aminobenzoyl glutamate:H+ symporter (4ABZGLUtr)
   4-aminobenzoyl-glutamate [periplasm] + H+ [periplasm] => 4-aminobenzoyl-glutamate [cytosol] + H+ [cytosol]
   Genes: k141_1349_28

26. 4 Oxopentanoate transport via Na symport (4OXPTNtpp)
   4 Oxopentanoate [periplasm] + Sodium [periplasm] => 4 Oxopentanoate [cytosol] + Sodium [cytosol]

27. N-Acetyl-D-glucosamine transport via PEP:Pyr PTS  (periplasm) (ACGAptspp)
   N-Acetyl-D-glucosamine [periplasm] + Phosphoenolpyruvate [cytosol] => N-Acetyl-D-glucosamine 6-phosphate [cytosol] + Pyruvate [cytosol]
   Genes: (k141_430_43 and k141_623_54) or (k141_1506_54 and k141_239_5 and k141_623_54) or (k141_239_5 and k141_623_53 and k141_623_54) or (k141_430_43 and k141_623_53 and k141_623_54) or (k141_1506_54 and k141_239_5 and k141_623_53 and k141_623_54)

28. N-acetyl-D-mannosamine transport via PTS  (periplasm) (ACMANAptspp)
   N-Acetyl-D-mannosamine [periplasm] + Phosphoenolpyruvate [cytosol] => N-Acetyl-D-mannosamine 6-phosphate [cytosol] + Pyruvate [cytosol]
   Genes: (k141_1598_10 and k141_1598_9 and k141_621_26 and k141_623_54) or (k141_1598_10 and k141_1598_9 and k141_621_26 and k141_623_53 and k141_623_54)

29. N-acetylmuramate transport via PEP:Pyr PTS (periplasm) (ACMUMptspp)
   N-Acetylmuramate [periplasm] + Phosphoenolpyruvate [cytosol] => N-acetylmuramate 6-phosphate [cytosol] + Pyruvate [cytosol]
   Genes: (k141_623_53 and k141_623_54) or (k141_239_55 and k141_623_53 and k141_623_54) or (k141_1506_54 and k141_239_55 and k141_623_53 and k141_623_54)

30. Adenine transport via proton symport (reversible) (periplasm) (ADEt2rpp)
   Adenine [periplasm] + H+ [periplasm] => Adenine [cytosol] + H+ [cytosol]
   Genes: k141_1317_11 or k141_623_135

31. Adenosine transport in via proton symport (periplasm) (ADNt2pp)
   Adenosine [periplasm] + H+ [periplasm] => Adenosine [cytosol] + H+ [cytosol]
   Genes: k141_952_32

32. D-alanyl-D-alanine (DalaDala) transport via ABC system (periplasm) (ALAALAabcpp)
   D-Alanyl-D-alanine [periplasm] + ATP [cytosol] + H2O [cytosol] => ADP [cytosol] + D-Alanyl-D-alanine [cytosol] + H+ [cytosol] + Phosphate [cytosol]
   Genes: k141_1314_2 or k141_1514_3 or (k141_1314_2 and k141_1514_3 and k141_1573_34) or (k141_1314_2 and k141_1535_42 and k141_1573_34) or (k141_1314_2 and k141_1535_42 and k141_1573_33 and k141_1573_34) or (k141_1314_2 and k141_1573_33 and k141_1573_34 and k141_1573_35) or (k141_1314_2 and k141_1535_42 and k141_1573_30 and k141_1573_33 and k141_1573_34)

33. L-alanine transport via ABC system (periplasm) (ALAabcpp)
   L-Alanine [periplasm] + ATP [cytosol] + H2O [cytosol] => ADP [cytosol] + L-Alanine [cytosol] + H+ [cytosol] + Phosphate [cytosol]
   Genes: k141_678_4 and k141_678_5 and k141_678_6 and k141_678_7

34. L-alanine transport in via proton symport (periplasm) (ALAt2pp)
   L-Alanine [periplasm] + H+ [periplasm] => L-Alanine [cytosol] + H+ [cytosol]
   Genes: k141_106_17 or k141_271_19 or k141_339_25

35. Arbutin transport via PEP:Pyr PTS (periplasm) (ARBTptspp)
   Arbutin [periplasm] + Phosphoenolpyruvate [cytosol] => Arbutin 6-phosphate [cytosol] + Pyruvate [cytosol]
   Genes: (k141_1506_57 and k141_623_53 and k141_623_54) or (k141_239_14 and k141_623_53 and k141_623_54) or (k141_241_16 and k141_623_53 and k141_623_54)

36. L-arginine transport via ABC system (periplasm) (ARGabcpp), EC 3.6.3.21
   L-Arginine [periplasm] + ATP [cytosol] + H2O [cytosol] => ADP [cytosol] + L-Arginine [cytosol] + H+ [cytosol] + Phosphate [cytosol]
   Genes: k141_1573_24 or k141_271_27 or (k141_1573_22 and k141_1573_24) or (k141_253_16 and k141_623_35) or (k141_253_17 and k141_623_34) or (k141_271_27 and k141_339_15) or (k141_271_28 and k141_339_17) or (k141_1113_2 and k141_1573_22 and k141_1573_24) or (k141_1573_22 and k141_1573_24 and k141_271_39)

37. Arginine/ornithine antiporter (periplasm) (ARGORNt7pp)
   L-Arginine [periplasm] + Ornithine [cytosol] <=> L-Arginine [cytosol] + Ornithine [periplasm]
   Genes: k141_239_57

38. Ornithine transport via ABC system (periplasm) (ORNabcpp), EC 3.6.3.21
   ATP [cytosol] + H2O [cytosol] + Ornithine [periplasm] => ADP [cytosol] + H+ [cytosol] + Ornithine [cytosol] + Phosphate [cytosol]
   Genes: k141_271_27 or (k141_271_27 and k141_339_15) or (k141_271_28 and k141_339_17) or (k141_1511_17 and k141_1573_24 and k141_271_28 and k141_623_35)

39. L lysine transport in via proton symport  periplasm (ARGt2pp)
   L-Arginine [periplasm] + H+ [periplasm] => L-Arginine [cytosol] + H+ [cytosol]
   Genes: k141_1665_8

40. L-aspartate transport via ABC system (periplasm) (ASPabcpp), EC 3.6.3.21
   L-Aspartate [periplasm] + ATP [cytosol] + H2O [cytosol] => ADP [cytosol] + L-Aspartate [cytosol] + H+ [cytosol] + Phosphate [cytosol]
   Genes: (k141_253_16 and k141_623_35) or (k141_339_16 and k141_339_18) or (k141_339_16 and k141_623_34) or (k141_339_15 and k141_339_16 and k141_339_18)

41. L-aspartate uptake via facillitated diffusion (ASPtpp)
   L-Aspartate [periplasm] <=> L-Aspartate [cytosol]
   Genes: k141_621_18

42. Succinate:aspartate antiporter (periplasm) (SUCASPtpp)
   L-Aspartate [periplasm] + Succinate [cytosol] <=> L-Aspartate [cytosol] + Succinate [periplasm]

43. Succinate transport via diffusion in (periplasm) (SUCCt1pp)
   Succinate [periplasm] <=> Succinate [cytosol]
   Genes: k141_621_18

44. Succinate transport via proton symport (2 H) (periplasm) (SUCCt2_2pp)
   2 H+ [periplasm] + Succinate [periplasm] => 2 H+ [cytosol] + Succinate [cytosol]
   Genes: k141_678_35

45. L-aspartate transport in via proton symport (periplasm) (ASPt2pp)
   L-Aspartate [periplasm] + H+ [periplasm] => L-Aspartate [cytosol] + H+ [cytosol]
   Genes: k141_1356_6

46. Beta-alanine transport in via proton symport (periplasm) (BALAt2pp)
   Beta-Alanine [periplasm] + H+ [periplasm] => Beta-Alanine [cytosol] + H+ [cytosol]
   Genes: k141_106_17 or k141_271_19

47. Bicarbonate transport via ABC system (periplasm) (BCT1_syn)
   ATP [cytosol] + H2O [cytosol] + Bicarbonate [periplasm] => ADP [cytosol] + H+ [cytosol] + Bicarbonate [cytosol] + Phosphate [cytosol]
   Genes: k141_256_13

48. Calcium transport via ABC system (periplasm) (CA2abcpp), EC 3.6.3.8
   ATP [cytosol] + Calcium [periplasm] + H2O [cytosol] => ADP [cytosol] + Calcium [cytosol] + H+ [cytosol] + Phosphate [cytosol]
   Genes: k141_182_16 or k141_239_39 or k141_767_2

49. Cellobiose transport via PEPPyr PTS (CELBpts)
   Cellobiose [extracellular space] + Phosphoenolpyruvate [cytosol] => 6-Phospho-beta-D-glucosyl-(1,4)-D-glucose [cytosol] + Pyruvate [cytosol]
   Genes: (k141_623_53 and k141_623_54) or (k141_1506_14 and k141_623_53 and k141_767_46) or (k141_241_16 and k141_623_53 and k141_623_54) or (k141_459_18 and k141_623_53 and k141_623_54) or (k141_459_18 and k141_623_53 and k141_623_54 and k141_767_23) or (k141_1506_14 and k141_459_18 and k141_623_53 and k141_623_54 and k141_767_22) or (k141_1514_26 and k141_623_53 and k141_623_54 and k141_767_22 and k141_767_23) or (k141_1514_28 and k141_182_21 and k141_623_53 and k141_623_54 and k141_767_22)

50. L-Cysteinylglycine (Cys-Gly) transport via ABC system (periplasm) (CGLYabcpp)
   ATP [cytosol] + Cys Gly [periplasm] + H2O [cytosol] => ADP [cytosol] + Cys Gly [cytosol] + H+ [cytosol] + Phosphate [cytosol]
   Genes: (k141_1314_2 and k141_1535_42 and k141_1573_34) or (k141_1314_2 and k141_1535_42 and k141_1573_33 and k141_1573_34) or (k141_1314_2 and k141_1573_33 and k141_1573_34 and k141_1573_35) or (k141_1314_2 and k141_1535_42 and k141_1573_30 and k141_1573_33 and k141_1573_34)

51. Chitobiose transport via PEP:Pyr PTS (periplasm) (CHTBSptspp)
   N,N'-diacetylchitobiose [periplasm] + Phosphoenolpyruvate [cytosol] => Diacetylchitobiose-6-phosphate [cytosol] + Pyruvate [cytosol]
   Genes: k141_623_53 or (k141_1514_26 and k141_623_53 and k141_623_54 and k141_767_22 and k141_767_23)

52. Citrate transport via sodium symport periplasm (CITt4pp)
   Citrate [periplasm] + 2 Sodium [periplasm] => Citrate [cytosol] + 2 Sodium [cytosol]
   Genes: k141_1196_12

53. Citrate proton symport periplasm (CITt_kt)
   Citrate [periplasm] + H+ [periplasm] => Citrate [cytosol] + H+ [cytosol]
   Genes: k141_241_36

54. Chloramphenicol transport via diffusion  periplasm to cytosol (CMt2ppi)
   Chloramphenicol [periplasm] => Chloramphenicol [cytosol]

55. CO2 transporter via diffusion (periplasm) (CO2tpp)
   CO2 [periplasm] <=> CO2 [cytosol]
   Genes: none (spontaneous)

56. L-carnitine transport via ABC system (periplasm) (CRNabcpp)
   ATP [cytosol] + L-Carnitine [periplasm] + H2O [cytosol] => ADP [cytosol] + L-Carnitine [cytosol] + H+ [cytosol] + Phosphate [cytosol]
   Genes: (k141_1359_76 and k141_1359_77) or (k141_430_3 and k141_430_4)

57. L-carnitine outward transport (H+ antiport) (CRNt2rpp)
   L-Carnitine [periplasm] + H+ [periplasm] => L-Carnitine [cytosol] + H+ [cytosol]
   Genes: k141_239_8

58. Crotonobetaine transport via ABC system (periplasm) (CTBTabcpp)
   ATP [cytosol] + Crotonobetaine [periplasm] + H2O [cytosol] => ADP [cytosol] + Crotonobetaine [cytosol] + H+ [cytosol] + Phosphate [cytosol]
   Genes: k141_1359_76 and k141_1359_77

59. Cronobetaine outward transport (H+ antiport) (CTBTt2rpp)
   Crotonobetaine [periplasm] + H+ [periplasm] <=> Crotonobetaine [cytosol] + H+ [cytosol]
   Genes: k141_239_8

60. Copper transport via ABC system (periplasm) (CUabcpp), EC 3.6.3.4
   ATP [cytosol] + Copper [periplasm] + H2O [cytosol] => ADP [cytosol] + Copper [cytosol] + H+ [cytosol] + Phosphate [cytosol]
   Genes: k141_49_20 or (k141_254_17 and k141_254_18)

61. Cytidine transport in via proton symport (periplasm) (CYTDt2pp)
   Cytidine [periplasm] + H+ [periplasm] => Cytidine [cytosol] + H+ [cytosol]
   Genes: k141_952_32

62. Deoxyadenosine transport in via proton symport (periplasm) (DADNt2pp)
   Deoxyadenosine [periplasm] + H+ [periplasm] => Deoxyadenosine [cytosol] + H+ [cytosol]
   Genes: k141_952_32

63. D-alanine transport via ABC peptide transporter (DALAabcpp)
   D-Alanine [periplasm] + ATP [cytosol] + H2O [cytosol] => ADP [cytosol] + D-Alanine [cytosol] + H+ [cytosol] + Phosphate [cytosol]
   Genes: k141_678_3 and k141_678_4 and k141_678_6 and k141_678_7

64. D-alanine transport in via proton symport (periplasm) (DALAt2pp)
   D-Alanine [periplasm] + H+ [periplasm] => D-Alanine [cytosol] + H+ [cytosol]
   Genes: k141_106_17 or k141_271_19

65. Deoxycytidine transport in via proton symport (periplasm) (DCYTt2pp)
   Deoxycytidine [periplasm] + H+ [periplasm] => Deoxycytidine [cytosol] + H+ [cytosol]
   Genes: k141_952_32

66. D-serine transport in via proton symport (periplasm) (DSERt2pp)
   H+ [periplasm] + D-Serine [periplasm] => H+ [cytosol] + D-Serine [cytosol]
   Genes: k141_106_17 or k141_271_19

67. Deoxyuridine transport in via proton symport (periplasm) (DURIt2pp)
   Deoxyuridine [periplasm] + H+ [periplasm] => Deoxyuridine [cytosol] + H+ [cytosol]
   Genes: k141_952_32

68. Ethanolamine transport in via proton symport (ETHAt2pp)
   Ethanolamine [periplasm] + H+ [periplasm] => Ethanolamine [cytosol] + H+ [cytosol]
   Genes: k141_1665_8

69. Fatty-acid--CoA ligase (butanoate transport via vectoral Co-A coupling) (FACOAL40t2pp)
   ATP [cytosol] + Butyrate (n-C4:0) [periplasm] + CoA [cytosol] + H+ [periplasm] => AMP [cytosol] + Butanoyl-CoA [cytosol] + H+ [cytosol] + Diphosphate [cytosol]
   Genes: k141_621_6

70. Fatty-acid--CoA ligase (isovalerate transport via vectoral Co-A coupling) (FACOAL50It2pp)
   3-Methylbutanoic acid [periplasm] + ATP [cytosol] + CoA [cytosol] + H+ [periplasm] => AMP [cytosol] + H+ [cytosol] + Isovaleryl-CoA [cytosol] + Diphosphate [cytosol]
   Genes: k141_621_6

71. Formaldehyde transport via diffusion (periplasm) (FALDtpp)
   Formaldehyde [periplasm] <=> Formaldehyde [cytosol]
   Genes: none (spontaneous)

72. Iron (II) transport via ABC system (GTP) (periplasm) (FE2Gabcpp)
   Fe2+ [periplasm] + GTP [cytosol] + H2O [cytosol] => Fe2+ [cytosol] + GDP [cytosol] + H+ [cytosol] + Phosphate [cytosol]
   Genes: k141_1359_73

73. Iron (III) transport via ABC system (GTP) (periplasm) (FE3Gabcpp)
   Iron (Fe3+) [periplasm] + GTP [cytosol] + H2O [cytosol] => Iron (Fe3+) [cytosol] + GDP [cytosol] + H+ [cytosol] + Phosphate [cytosol]
   Genes: k141_1359_73

74. Enterochelin transport2 via ABC system periplasm (FEENTER2tpp)
   ATP [cytosol] + Enterochelin [cytosol] + H2O [cytosol] => ADP [cytosol] + Enterochelin [periplasm] + H+ [cytosol] + Phosphate [cytosol]
   Genes: k141_1506_47

75. Fructose transport via PEP:Pyr PTS (f6p generating) (periplasm) (FRUpts2pp)
   D-Fructose [periplasm] + Phosphoenolpyruvate [cytosol] => D-Fructose 6-phosphate [cytosol] + Pyruvate [cytosol]
   Genes: (k141_1598_10 and k141_1598_9 and k141_621_26 and k141_623_54) or (k141_1598_10 and k141_1598_9 and k141_621_26 and k141_623_53 and k141_623_54)

76. D-fructose transport via PEP:Pyr PTS (periplasm) (FRUptspp)
   D-Fructose [periplasm] + Phosphoenolpyruvate [cytosol] => D-Fructose 1-phosphate [cytosol] + Pyruvate [cytosol]
   Genes: (k141_1303_15 and k141_623_53) or (k141_1303_15 and k141_623_54) or (k141_1303_15 and k141_623_53 and k141_623_54)

77. Fumarate transport via diffusion in (periplasm) (FUMt1pp)
   Fumarate [periplasm] <=> Fumarate [cytosol]
   Genes: k141_621_18

78. Sn-glycerol-3-phosphocholine transport via ABC system (periplasm) (G3PCabcpp)
   ATP [cytosol] + Sn-Glycero-3-phosphocholine [periplasm] + H2O [cytosol] => ADP [cytosol] + Sn-Glycero-3-phosphocholine [cytosol] + H+ [cytosol] + Phosphate [cytosol]
   Genes: (k141_256_20 and k141_639_1) or (k141_256_20 and k141_256_21 and k141_639_1)

79. Sn-glycerol-3-phosphoethanolamine transport via ABC system (periplasm) (G3PEabcpp)
   ATP [cytosol] + Sn-Glycero-3-phosphoethanolamine [periplasm] + H2O [cytosol] => ADP [cytosol] + Sn-Glycero-3-phosphoethanolamine [cytosol] + H+ [cytosol] + Phosphate [cytosol]
   Genes: (k141_256_20 and k141_639_1) or (k141_256_20 and k141_256_21 and k141_639_1)

80. Sn-glycerol-3-phosphoglycerol transport via ABC system (periplasm) (G3PGabcpp)
   ATP [cytosol] + Glycerophosphoglycerol [periplasm] + H2O [cytosol] => ADP [cytosol] + Glycerophosphoglycerol [cytosol] + H+ [cytosol] + Phosphate [cytosol]
   Genes: (k141_256_20 and k141_639_1) or (k141_256_20 and k141_256_21 and k141_639_1)

81. Sn-glycerol-3-phosphoethanolamine transport via ABC system (periplasm) (G3PIabcpp)
   ATP [cytosol] + Sn-Glycero-3-phospho-1-inositol [periplasm] + H2O [cytosol] => ADP [cytosol] + Sn-Glycero-3-phospho-1-inositol [cytosol] + H+ [cytosol] + Phosphate [cytosol]
   Genes: (k141_256_20 and k141_639_1) or (k141_256_20 and k141_256_21 and k141_639_1)

82. Sn-glycerol-3-phosphoserine transport via ABC system (periplasm) (G3PSabcpp)
   ATP [cytosol] + Glycerophosphoserine [periplasm] + H2O [cytosol] => ADP [cytosol] + Glycerophosphoserine [cytosol] + H+ [cytosol] + Phosphate [cytosol]
   Genes: (k141_256_20 and k141_639_1) or (k141_256_20 and k141_256_21 and k141_639_1)

83. D-galactonate transport via proton symport (periplasm) (GALCTNt2pp)
   D-Galactonate [periplasm] + H+ [periplasm] => D-Galactonate [cytosol] + H+ [cytosol]
   Genes: k141_952_12

84. D-galactarte transport via proton symport, reversible (periplasm) (GALCTt2rpp)
   D-Galactarate [periplasm] + H+ [periplasm] => D-Galactarate [cytosol] + H+ [cytosol]
   Genes: k141_952_12

85. D-galactose transport via ABC system (periplasm) (GALabcpp), EC 3.6.3.17
   ATP [cytosol] + D-Galactose [periplasm] + H2O [cytosol] => ADP [cytosol] + D-Galactose [cytosol] + H+ [cytosol] + Phosphate [cytosol]
   Genes: k141_82_19

86. D-galactose transport in via proton symport (periplasm) (GALt2pp)
   D-Galactose [periplasm] + H+ [periplasm] => D-Galactose [cytosol] + H+ [cytosol]
   Genes: k141_1350_1

87. D-glucosamine transport via PEP:Pyr PTS (periplasm) (GAMptspp)
   D-Glucosamine [periplasm] + Phosphoenolpyruvate [cytosol] => D-Glucosamine 6-phosphate [cytosol] + Pyruvate [cytosol]
   Genes: (k141_1598_10 and k141_1598_9 and k141_621_26 and k141_623_54) or (k141_1598_10 and k141_1598_9 and k141_621_26 and k141_623_53 and k141_623_54)

88. D-glucarate transport via proton symport, reversible (periplasm) (GLCRt2rpp)
   D-Glucarate [periplasm] + H+ [periplasm] => D-Glucarate [cytosol] + H+ [cytosol]
   Genes: k141_952_12

89. D-glucuronate transport via proton symport, reversible (periplasm) (GLCURt2rpp)
   D-Glucuronate [periplasm] + H+ [periplasm] => D-Glucuronate [cytosol] + H+ [cytosol]
   Genes: k141_952_12

90. D-glucose transport via ABC system (periplasm) (GLCabcpp), EC 3.6.3.17
   ATP [cytosol] + D-Glucose [periplasm] + H2O [cytosol] => ADP [cytosol] + D-Glucose [cytosol] + H+ [cytosol] + Phosphate [cytosol]
   Genes: k141_82_19 or (k141_256_20 and k141_639_1)

91. D-glucose transport via PEP:Pyr PTS (periplasm) (GLCptspp)
   D-Glucose [periplasm] + Phosphoenolpyruvate [cytosol] => D-Glucose 6-phosphate [cytosol] + Pyruvate [cytosol]
   Genes: (k141_1506_54 and k141_623_54) or (k141_623_53 and k141_623_54) or (k141_1506_54 and k141_239_5 and k141_623_54) or (k141_1665_63 and k141_623_53 and k141_623_54) or (k141_239_5 and k141_623_53 and k141_623_54) or (k141_1506_54 and k141_1665_63 and k141_623_53 and k141_623_54) or (k141_1506_54 and k141_239_5 and k141_623_53 and k141_623_54) or (k141_1598_10 and k141_1598_9 and k141_621_26 and k141_623_54) or (k141_1598_10 and k141_1598_9 and k141_621_26 and k141_623_53 and k141_623_54)

92. D-glucose transport in via proton symport (periplasm) (GLCt2pp)
   D-Glucose [periplasm] + H+ [periplasm] => D-Glucose [cytosol] + H+ [cytosol]
   Genes: k141_1350_1

93. L-glutamine transport via ABC system (periplasm) (GLNabcpp), EC 3.6.3.21
   ATP [cytosol] + L-Glutamine [periplasm] + H2O [cytosol] => ADP [cytosol] + L-Glutamine [cytosol] + H+ [cytosol] + Phosphate [cytosol]
   Genes: (k141_253_17 and k141_623_34) or (k141_1511_17 and k141_253_17 and k141_271_28) or (k141_1511_17 and k141_271_28 and k141_339_17) or (k141_253_17 and k141_271_28 and k141_623_34)

94. L-glutamate transport via ABC system (periplasm) (GLUabcpp), EC 3.6.3.21
   ATP [cytosol] + L-Glutamate [periplasm] + H2O [cytosol] => ADP [cytosol] + L-Glutamate [cytosol] + H+ [cytosol] + Phosphate [cytosol]
   Genes: (k141_253_16 and k141_623_35) or (k141_339_16 and k141_339_18) or (k141_339_16 and k141_623_34) or (k141_339_15 and k141_339_16 and k141_339_18)

95. L-glutamate transport via proton symport, reversible (periplasm) (GLUt2rpp)
   L-Glutamate [periplasm] + H+ [periplasm] => L-Glutamate [cytosol] + H+ [cytosol]
   Genes: k141_1356_6 or k141_339_17

96. Na+/glutamate symport (periplasm) (GLUt4pp)
   L-Glutamate [periplasm] + Sodium [periplasm] => L-Glutamate [cytosol] + Sodium [cytosol]
   Genes: k141_339_17

97. Glyceraldehyde facilitated diffusion (periplasm) (GLYALDtpp)
   D-Glyceraldehyde [periplasm] <=> D-Glyceraldehyde [cytosol]
   Genes: k141_430_76

98. Sn-Glycerol 2-phosphate transport via ABC system (periplasm) (GLYC2Pabcpp)
   ATP [cytosol] + Glycerol 2-phosphate [periplasm] + H2O [cytosol] => ADP [cytosol] + Glycerol 2-phosphate [cytosol] + H+ [cytosol] + Phosphate [cytosol]
   Genes: k141_256_20 and k141_639_1

99. Sn-Glycerol 3-phosphate transport via ABC system (periplasm) (GLYC3Pabcpp), EC 3.6.3.20
   ATP [cytosol] + Glycerol 3-phosphate [periplasm] + H2O [cytosol] => ADP [cytosol] + Glycerol 3-phosphate [cytosol] + H+ [cytosol] + Phosphate [cytosol]
   Genes: (k141_256_20 and k141_639_1) or (k141_256_20 and k141_256_21 and k141_639_1)

100. D-glycerate transport via proton symport, reversible (periplasm) (GLYCAt2rpp)
   (R)-Glycerate [periplasm] + H+ [periplasm] => (R)-Glycerate [cytosol] + H+ [cytosol]
   Genes: k141_952_12

101. Glycerol transport via channel (periplasm) (GLYCtpp)
   Glycerol [cytosol] <=> Glycerol [periplasm]
   Genes: k141_430_76 (can also be spontaneous)

102. Guanine transport in via proton symport (periplasm) (GUAt2pp)
   Guanine [periplasm] + H+ [periplasm] => Guanine [cytosol] + H+ [cytosol]
   Genes: k141_1317_11 or k141_623_135

103. Guanine transport via diffusion (periplasm) (GUAtpp)
   Guanine [periplasm] <=> Guanine [cytosol]
   Genes: k141_1317_11 or k141_623_135

104. Bicarbonate transport (Na/HCO3 cotransport periplasme) (H2CO3_NAt_syn)
   Bicarbonate [periplasm] + Sodium [periplasm] => Bicarbonate [cytosol] + Sodium [cytosol]
   Genes: k141_621_18

105. H2O transport via diffusion (periplasm) (H2Otpp)
   H2O [periplasm] <=> H2O [cytosol]
   Genes: k141_1359_82 (can also be spontaneous)

106. Mercury  Hg2  transport via diffusion  periplasm to cytoplasm (HG2tppi)
   Mercury charged 2 [periplasm] => Mercury charged 2 [cytosol]

107. L-histidine transport via ABC system (periplasm) (HISabcpp), EC 3.6.3.21
   ATP [cytosol] + H2O [cytosol] + L-Histidine [periplasm] => ADP [cytosol] + H+ [cytosol] + L-Histidine [cytosol] + Phosphate [cytosol]
   Genes: k141_271_27 or (k141_253_16 and k141_623_35) or (k141_271_27 and k141_339_15) or (k141_678_4 and k141_678_5 and k141_678_6 and k141_678_7)

108. L-histidine reversible transport via proton symport (periplasm) (HISt2rpp)
   H+ [periplasm] + L-Histidine [periplasm] => H+ [cytosol] + L-Histidine [cytosol]
   Genes: k141_106_17 or k141_271_19

109. Hypoxanthine transport in via proton symport (periplasm) (HXANt2pp)
   H+ [periplasm] + Hypoxanthine [periplasm] => H+ [cytosol] + Hypoxanthine [cytosol]
   Genes: k141_1317_11

110. Hypoxanthine transport (periplasm) (HYXNtpp)
   Hypoxanthine [periplasm] <=> Hypoxanthine [cytosol]
   Genes: k141_1317_11

111. Isocitrate transport in via proton symport (ICITt_kt)
   H+ [periplasm] + Isocitrate [periplasm] => H+ [cytosol] + Isocitrate [cytosol]
   Genes: k141_241_36

112. Inosine transport in via proton symport (periplasm) (INSt2pp)
   H+ [periplasm] + Inosine [periplasm] => H+ [cytosol] + Inosine [cytosol]
   Genes: k141_952_32

113. L-alanyl-L-glutamate transport in via proton symport (periplasm) (LALALGLUtpp)
   L-alanine-L-glutamate [periplasm] + H+ [periplasm] => L-alanine-L-glutamate [cytosol] + H+ [cytosol]
   Genes: k141_339_25